# Phospholipid Biosynthesis CL(19:0cycw7/16:1(9Z)/17:0cycw7/19:0cycw7) (SMP0001402, PW001386)

Organism: Escherichia coli
Category: Metabolite Pathway / Metabolic

## Description
Phospholipids are membrane components in E. coli. The major phospholipids of E. coli are phosphatidylethanolamine, phosphatidylglycerol, and cardiolipin. All phospholipids contain sn-glycerol-3-phosphate esterified with fatty acids at the sn-1 and sn-2 positions. The reaction starts from a glycerone phosphate (dihydroxyacetone phosphate) produced in glycolysis. The glycerone phosphate is transformed into an sn-glycerol 3-phosphate (glycerol 3 phosphate) by NADPH-driven glycerol-3-phosphate dehydrogenase. sn-Glycerol 3-phosphate is transformed to a 1-acyl-sn-glycerol 3-phosphate (lysophosphatidic acid). This can be achieved by an sn-glycerol-3-phosphate acyltransferase that interacts either with a long-chain acyl-CoA or with an acyl-[acp]. The 1-acyl-sn-glycerol 3-phosphate is transformed into a 1,2-diacyl-sn-glycerol 3-phosphate (phosphatidic acid) through a 1-acylglycerol-3-phosphate O-acyltransferase. This compound is then converted into a CPD-diacylglycerol through a CTP phosphatidate cytididyltransferase. CPD-diacylglycerol can be transformed either into an L-1-phosphatidylserine or an L-1-phosphatidylglycerol-phosphate through a phosphatidylserine synthase or a phosphatidylglycerophosphate synthase, respectively. The L-1-phosphatidylserine transforms into L-1-phosphatidylethanolamine through a phosphatidylserine decarboxylase. On the other hand, L-1-phosphatidylglycerol-phosphate gets transformed into an L-1-phosphatidyl-glycerol through a phosphatidylglycerophosphatase. These 2 products combine to produce a cardiolipin and an ethanolamine. The L-1 phosphatidyl-glycerol can also interact with cardiolipin synthase resulting in a glycerol and a cardiolipin.

## Steps
1. Dihydroxyacetone phosphate + Hydrogen Ion + NADPH => NADP + Glycerol 3-phosphate; catalyst: glycerol-3-phosphate dehydrogenase (aerobic) (gpsA); EC 1.1.1.94
2. Acyl carrier protein (acpP) + Glycerol 3-phosphate => Acyl carrier protein (acpP) + LPA(18:1(9Z)/0:0); catalyst: Glycerol-3-phosphate acyltransferase (plsB)
3. LPA(18:1(9Z)/0:0) + Stearoyl-CoA => Coenzyme A + DG(19:1(9Z)/18:1(9Z)/0:0); catalyst: 1-acyl-sn-glycerol-3-phosphate acyltransferase (plsC)
4. Acyl carrier protein (acpP) + LPA(18:1(9Z)/0:0) => Acyl carrier protein (acpP) + DG(19:1(9Z)/18:1(9Z)/0:0); catalyst: 1-acyl-sn-glycerol-3-phosphate acyltransferase (plsC)
5. Octadecenoyl-CoA (N-C18:1CoA) + Glycerol 3-phosphate => Coenzyme A + LPA(18:1(9Z)/0:0); catalyst: Glycerol-3-phosphate acyltransferase (plsB)
6. Cytidine triphosphate + 2 DG(19:0cycv8c/16:1(9Z)/0:0) + Hydrogen Ion => 2 CDP-DG(19:0cycv8c/16:1(9Z)) + Pyrophosphate; catalyst: Phosphatidate cytidylyltransferase (cdsA); EC 2.7.7.41
7. 2 CDP-DG(19:0cycv8c/16:1(9Z)) + Glycerol 3-phosphate => Cytidine monophosphate + Hydrogen Ion + 2 PGP(19:0cycv8c/16:1(9Z)); catalyst: CDP-diacylglycerol--glycerol-3-phosphate 3-phosphatidyltransferase (pgsA)
8. Water + PGP(19:0cycv8c/16:1(9Z)) => PG(19:0cycv8c/16:1(9Z)) + Phosphate; catalyst: phosphatidylglycerophosphatase (pgpB, pgpA)
9. Cytidine triphosphate + DG(17:0cycw7c/19:0cycv8c/0:0) + Hydrogen Ion => CDP-DG(17:0cycw7c/19:0cycv8c) + Pyrophosphate; catalyst: Phosphatidate cytidylyltransferase (cdsA)
10. L-Serine + CDP-DG(17:0cycw7c/19:0cycv8c) => Cytidine monophosphate + Hydrogen Ion + PS(17:0cycw7c/19:0cycv8c); catalyst: CDP-diacylglycerol--serine O-phosphatidyltransferase (pssA)
11. Hydrogen Ion + PS(17:0cycw7c/19:0cycv8c) => Carbon dioxide + PE(17:0cycw7c/19:0cycv8c); catalyst: Phosphatidylserine decarboxylase proenzyme (psd); EC 4.1.1.65
12. PE(17:0cycw7c/19:0cycv8c) + PG(19:0cycv8c/16:1(9Z)) => Ethanolamine + CL(19:0cycv8c/16:1(9Z)/17:0cycw7c/19:0cycv8c); catalyst: cardiolipin synthase c (clsC); EC 2.7.8.-

## Linked pathways
glycolysis and pyruvate dehydrogenase (SMP00807)

## Proteins
1-acyl-sn-glycerol-3-phosphate acyltransferase (plsC, P26647); Glycerol-3-phosphate dehydrogenase [NAD(P)+] (gpsA, P0A6S7); Phosphatidylglycerophosphatase A (pgpA, P18200); CDP-diacylglycerol--serine O-phosphatidyltransferase (pssA, P23830); Acyl carrier protein (acpP, P0A6A8); Glycerol-3-phosphate acyltransferase (plsB, P0A7A7); CDP-diacylglycerol--glycerol-3-phosphate 3-phosphatidyltransferase (pgsA, P0ABF8); cardiolipin synthase c (clsC, P75919); Phosphatidate cytidylyltransferase (cdsA, P0ABG1); Phosphatidylserine decarboxylase proenzyme (psd, P0A8K1); Phosphatidylglycerophosphatase B (pgpB, P0A924)

## Metabolites
CDP-DG(17:0cycw7c/19:0cycv8c); CDP-DG(19:0cycv8c/16:1(9Z)); CL(19:0cycv8c/16:1(9Z)/17:0cycw7c/19:0cycv8c); Carbon dioxide; Coenzyme A; Cytidine monophosphate; Cytidine triphosphate; DG(17:0cycw7c/19:0cycv8c/0:0); DG(19:0cycv8c/16:1(9Z)/0:0); DG(19:1(9Z)/18:1(9Z)/0:0); Dihydroxyacetone phosphate; Ethanolamine; Glycerol 3-phosphate; Hydrogen Ion; L-Serine; LPA(18:1(9Z)/0:0); NADP; NADPH; Octadecenoyl-CoA (N-C18:1CoA); PE(17:0cycw7c/19:0cycv8c); PG(19:0cycv8c/16:1(9Z)); PGP(19:0cycv8c/16:1(9Z)); PS(17:0cycw7c/19:0cycv8c); Phosphate; Pyrophosphate; Stearoyl-CoA; Water

## References
PMID 26443744, PMID 8041620, PMID 9278503, PMID 16738553, PMID 10074094, PMID 6251087, PMID 6997313, PMID 1557036, PMID 2995358, PMID 2002065, PMID 9205837, PMID 3042771, PMID 7610040, PMID 3003065, PMID 8195097, PMID 9097040, PMID 2846511, PMID 8940025